1574263.0 (lanl/friendlyNets): Phenylalanine, tyrosine and tryptophan biosynthesis
Organism: Candidatus Stoquefichus sp. KLE1796
21 reactions and 17 genes.
The model file names no subsystems; reactions are grouped by the subsystem or pathway that their identifiers have in BiGG, VMH, KEGG or MetaCyc, so a group may be only a fragment of its pathway.

1. ATP:shikimate 3-phosphotransferase, EC 2.7.1.71
   Shikimate + ATP -> 3-phosphoshikimate + ADP + H+  (cytosol)
   Genes: WP_050636273.1

2. Phosphoenolpyruvate:3-phosphoshikimate 5-O-(1-carboxyvinyl)-transferase, EC 2.5.1.19
   Phosphoenolpyruvate + 3-phosphoshikimate <-> Phosphate + 5-O--1-Carboxyvinyl-3-phosphoshikimate  (cytosol)
   Genes: WP_050636270.1

3. 5-O-(1-Carboxyvinyl)-3-phosphoshikimate phosphate-lyase (chorismate-forming), EC 4.2.3.5
   5-O--1-Carboxyvinyl-3-phosphoshikimate -> Phosphate + Chorismate  (cytosol)
   Genes: WP_050636271.1

4. Chorismate pyruvate-lyase (amino-accepting), EC 4.1.3.27
   Chorismate + L-Glutamine -> Anthranilate + Pyruvate + L-Glutamate + H+  (cytosol)
   Genes: WP_050637856.1 and WP_050637855.1

5. N-(5-Phospho-D-ribosyl)anthranilate:pyrophosphate phosphoribosyl-transferase, EC 2.4.2.18
   Anthranilate + PRPP -> PPi + H+ + N-5-phosphoribosyl-anthranilate  (cytosol)
   Genes: WP_050637854.1

6. N-(5-Phospho-beta-D-ribosyl)anthranilate ketol-isomerase, EC 5.3.1.24
   N-5-phosphoribosyl-anthranilate <-> 1-(2-carboxyphenylamino)-1-deoxyribulose 5-phosphate  (cytosol)
   Genes: WP_050637852.1

7. 1-(2-Carboxyphenylamino)-1-deoxy-D-ribulose-5-phosphate carboxy-lyase(cyclizing), EC 4.1.1.48
   H+ + 1-(2-carboxyphenylamino)-1-deoxyribulose 5-phosphate -> H2O + CO2 + Indoleglycerol phosphate  (cytosol)
   Genes: WP_050637853.1

8. (1S,2R)-1-C-(indol-3-yl)glycerol 3-phosphate D-glyceraldehyde-3-phosphate-lyase, EC 4.1.2.8, 4.2.1.20
   Indoleglycerol phosphate <-> Glyceraldehyde3-phosphate + indol  (cytosol)
   Genes: WP_050637851.1 and WP_050637850.1

9. L-serine hydro-lyase (adding indole; L-tryptophan-forming), EC 4.2.1.122, 4.2.1.20
   L-Serine + indol -> L-Tryptophan + H2O  (cytosol)
   Genes: WP_050637851.1 and WP_050637850.1

10. Chorismate pyruvatemutase, EC 5.4.99.5
   Chorismate -> Prephenate  (cytosol)
   Genes: WP_050636272.1 or WP_050636272.1

11. Prephenate:NAD+ oxidoreductase(decarboxylating), EC 1.3.1.12
   Prephenate + NAD -> p-hydroxyphenylpyruvate + NADH + CO2  (cytosol)
   Genes: WP_050635445.1 or WP_050636270.1

12. Prephenate:NADP+ oxidoreductase(decarboxylating), EC 1.3.1.13
   NADP + Prephenate -> NADPH + CO2 + p-hydroxyphenylpyruvate  (cytosol)
   Genes: WP_050635445.1

13. prephenate hydro-lyase (decarboxylating; phenylpyruvate-forming), EC 4.2.1.51, 4.2.1.91
   H+ + Prephenate -> Phenylpyruvate + H2O + CO2  (cytosol)
   Genes: WP_050636272.1 or WP_050636272.1

14. chorismate pyruvate-lyase (amino-accepting; anthranilate-forming), EC 4.1.3.27
   NH3 + Chorismate -> H2O + Pyruvate + H+ + Anthranilate  (cytosol)
   Genes: WP_050637856.1 and WP_050637855.1

15. Shikimate:NADP+ 3-oxidoreductase, EC 1.1.1.25, 1.1.1.282
   NADP + Shikimate <-> 3-Dehydroshikimate + NADPH + H+  (cytosol)
   Genes: WP_232780401.1

16. shikimate:NAD+ 3-oxidoreductase, EC 1.1.1.-, 1.1.1.282
   NAD + Shikimate <-> NADH + H+ + 3-Dehydroshikimate  (cytosol)
   Genes: WP_232780401.1

17. L-quinate:NAD+ 3-oxidoreductase, EC 1.1.1.24, 1.1.1.282
   Quinate + NAD <-> NADH + H+ + 5-Dehydroquinate  (cytosol)
   Genes: WP_232780401.1

18. 3-Dehydroquinate hydro-lyase, EC 4.2.1.10
   5-Dehydroquinate -> H2O + 3-Dehydroshikimate  (cytosol)
   Genes: WP_050638090.1

19. L-quinate:NADP+ 3-oxidoreductase, EC 1.1.1.282
   NADP + Quinate <-> NADPH + H+ + 5-Dehydroquinate  (cytosol)
   Genes: WP_232780401.1

20. Phosphoenolpyruvate:D-erythrose-4-phosphate C-(1-carboxyvinyl)transferase (phosphate hydrolysing, 2-carboxy-2-oxoethyl-forming), EC 2.5.1.54, 4.1.2.15
   H2O + Phosphoenolpyruvate + D-Erythrose4-phosphate -> Phosphate + DAHP  (cytosol)
   Genes: WP_050636755.1 or WP_050636264.1

21. 2-Dehydro-3-deoxy-D-arabino-heptonate 7-phosphate phosphate-lyase (cyclyzing), EC 4.2.3.4
   DAHP -> 5-Dehydroquinate + Phosphate  (cytosol)
   Genes: WP_050636269.1

Genes: WP_050637851.1, WP_050637850.1, WP_050636273.1, WP_050635445.1, WP_050636270.1, WP_050636269.1, WP_050637856.1, WP_050637855.1, WP_050636272.1, WP_232780401.1, WP_050636271.1, WP_050637852.1, WP_050637854.1, WP_050638090.1, WP_050636755.1, WP_050636264.1, WP_050637853.1